AGORA2 Helicobacter pylori Hp P 4: genome-scale metabolic model of Helicobacter pylori Hp P 4 (version 2.01)
AGORA2 reconstructs the metabolism of human-associated microbes: drafts from KBase/ModelSEED refined with the DEMETER pipeline (Heinken et al. 2023, PMID 36658342).

The model has 1279 reactions, 1315 metabolites and 618 genes. Metabolites by compartment: cytoplasm 1093, extracellular 111, periplasm 111.
Reactions are grouped by the subsystem they have in other AGORA2 strains.

Subsystems (reactions, genes):
- Transport, periplasmatic: 213, 0
- Glycerophospholipid metabolism: 149, 34
- Exchange/demand reaction: 126, 105
- Fatty acid synthesis: 99, 6
- Nucleotide interconversion: 52, 28
- Lipopolysaccharide biosynthesis: 31, 20
- Folate metabolism: 25, 21
- Cell wall biosynthesis: 25, 25
- Arginine and proline metabolism: 24, 32
- Glycolysis/gluconeogenesis: 20, 19
- Ubiquinone and other terpenoid-quinone biosynthesis: 19, 8
- Pentose phosphate pathway: 19, 16
- Peptide metabolism: 18, 2
- Xenobiotics metabolism: 18, 10
- Valine, leucine, and isoleucine metabolism: 15, 8
- Citric acid cycle: 15, 16
- Glycine, serine, alanine, and threonine metabolism: 15, 17
- NAD metabolism: 15, 13
- Terpenoid backbone biosynthesis: 14, 9
- Lysine metabolism: 13, 17
- Tryptophan metabolism: 13, 20
- Methionine and cysteine metabolism: 13, 12
- Flavonoid, isoflavonoid, and polyphenol metabolism: 13, 9
- Vitamin B6 metabolism: 12, 13
- CoA synthesis: 11, 10
- Purine synthesis: 11, 6
- Miscellaneous: 11, 19
- Vitamin B2 metabolism: 11, 11
- Purine catabolism: 10, 10
- Fatty acid oxidation: 10, 7
- Vitamin B12 metabolism: 10, 1
- Pyruvate metabolism: 10, 18
- Alanine and aspartate metabolism: 10, 10
- Phenylalanine metabolism: 10, 12
- Pyrimidine synthesis: 9, 11
- Glutathione metabolism: 8, 5
- Aminosugar metabolism: 8, 11
- Biotin metabolism: 8, 8
- Heme synthesis: 8, 8
- Fructose and mannose metabolism: 8, 10
- Pyrimidine catabolism: 7, 6
- Propanoate metabolism: 7, 10
- Glutamate metabolism: 7, 8
- Thiamine metabolism: 7, 12
- Tyrosine metabolism: 6, 7
- Pentose and glucuronate interconversions: 6, 7
- Respiration: 6, 6
- Sulfur metabolism: 5, 8
- Urea cycle: 5, 8
- Nucleotide sugar metabolism: 4, 2
- Phenylpropanoid biosynthesis: 4, 2
- Drug metabolism: 4, 1
- Galactose metabolism: 4, 8
- Cholesterol metabolism: 4, 3
- O-glycan degradation: 4, 1
- Vitamin A metabolism: 4, 5
- Beta-alanine metabolism: 3, 4
- N-glycan degradation: 3, 3
- Bile acid metabolism: 3, 1
- Tetrahydrobiopterin metabolism: 3, 3
- Methane metabolism: 3, 2
- Inositol phosphate metabolism: 3, 4
- ROS detoxification: 3, 7
- Ascorbate and aldarate metabolism: 2, 3
- Zeatin biosynthesis: 2, 2
- Aminobenzoate degradation: 2, 2
- Nucleotide salvage pathway: 2, 3
- Atrazine degradation: 2, 2
- Oxidative phosphorylation: 2, 3
- Squalene and cholesterol synthesis: 2, 3
- tRNA Charging: 2, 3
- Glyoxylate and dicarboxylate metabolism: 2, 1
- Selenoamino acid metabolism: 2, 2
- Histidine metabolism: 2, 3
- Taurine and hypotaurine metabolism: 2, 4
- Histone phosphorylation: 2, 4
- Limonene and pinene degradation: 2, 2
- Unassigned: 2, 1
- Benzoate degradation: 1, 1
- Butanoate metabolism: 1, 1
- Carbon fixation pathways in prokaryotes: 1, 2
- Plant polysaccharide degradation: 1, 1
- Transport, extracellular: 1, 0
- C5-branched dibasic acid metabolism: 1, 2
- Geraniol degradation: 1, 2
- Sphingolipid metabolism: 1, 2
- Naphthalene degradation: 1, 1
- Cyanoamino acid metabolism: 1, 2
- Starch and sucrose metabolism: 1, 1
- Isoquinoline alkaloid biosynthesis: 1, 1
- Others: 1, 2
- Bile acid synthesis: 1, 2
- Reactions with no subsystem: 1, 0